A KEGG organism pathway
Organism: Pseudomonas fluorescens Pf0-1 (Prokaryotes > Bacteria > other Gammaproteobacteria > Pseudomonas)
Derived from the reference map by orthology, which does not show that the pathway is active here.

Reaction sequence 1:
1. L-Tyrosine <=> 3-(4-Hydroxyphenyl)pyruvate. L-Tyrosine + 2-Oxoglutarate <=> 3-(4-Hydroxyphenyl)pyruvate + L-Glutamate (R00734, EC 2.6.1.1, 2.6.1.57, 2.6.1.9). Catalysed by aspartate aminotransferase: Pfl01_1497; histidinol-phosphate aminotransferase: Pfl01_0872, hisC1 (Pfl01_4075); aromatic-amino-acid transaminase: Pfl01_1874.
2. 3-(4-Hydroxyphenyl)pyruvate => Homogentisate. 3-(4-Hydroxyphenyl)pyruvate + Oxygen <=> Homogentisate + CO2 (R02521, EC 1.13.11.27). Catalysed by 4-hydroxyphenylpyruvate dioxygenase: Pfl01_2917.
3. Homogentisate => 4-Maleylacetoacetate. Homogentisate + Oxygen <=> 4-Maleylacetoacetate (R02519, EC 1.13.11.5). Catalysed by homogentisate 1,2-dioxygenase: Pfl01_0910.
4. 4-Maleylacetoacetate <=> 4-Fumarylacetoacetate (R03181, EC 5.2.1.2). Catalysed by maleylacetoacetate isomerase: Pfl01_0912.
5. 4-Fumarylacetoacetate => Acetoacetate + Fumarate. Acetoacetate + Fumarate <=> 4-Fumarylacetoacetate + H2O (R01364, EC 3.7.1.2). Catalysed by fumarylacetoacetase: Pfl01_0911.

Further reactions:
- 5-Carboxymethyl-2-hydroxymuconate <=> 5-Carboxy-2-oxohept-3-enedioate (R04379, EC 5.3.3.10). Catalysed by 5-carboxymethyl-2-hydroxymuconate isomerase: Pfl01_1384.
- L-Tyrosine => 3,4-Dihydroxy-L-phenylalanine. L-Tyrosine + Oxygen <=> 3,4-Dihydroxy-L-phenylalanine + H2O (R00731, EC 1.14.18.1). Catalysed by tyrosinase: melC2 (Pfl01_3461).
- 5,6-Dihydroxyindole => Indole-5,6-quinone. 2 5,6-Dihydroxyindole + Oxygen <=> 2 Indole-5,6-quinone + 2 H2O (R04884, EC 1.14.18.1). Catalysed by tyrosinase: melC2.
- Tyramine => 4-Hydroxyphenylacetaldehyde. Tyramine + H2O + Oxygen <=> 4-Hydroxyphenylacetaldehyde + Ammonia + Hydrogen peroxide (R02382, EC 1.4.3.4). Catalysed by monoamine oxidase: Pfl01_2738, Pfl01_5286, Pfl01_2742.
- 3-Fumarylpyruvate => Pyruvate + Fumarate. 3-Fumarylpyruvate + H2O <=> Fumarate + Pyruvate (R01085, EC 3.7.1.20). Catalysed by fumarylpyruvate hydrolase: Pfl01_2235.
- L-Tyrosine => Dopaquinone. 3,4-Dihydroxy-L-phenylalanine + L-Tyrosine + Oxygen <=> Dopaquinone + 3,4-Dihydroxy-L-phenylalanine + H2O (R02078, EC 1.14.18.1). Catalysed by tyrosinase: melC2.
- Succinate semialdehyde => Succinate. Succinate semialdehyde + NAD+ + H2O <=> Succinate + NADH + H+ (R00713, EC 1.2.1.16). Catalysed by succinate-semialdehyde dehydrogenase / glutarate-semialdehyde dehydrogenase: Pfl01_2805, Pfl01_0187.
- Succinate semialdehyde => Succinate. Succinate semialdehyde + NADP+ + H2O <=> Succinate + NADPH + H+ (R00714, EC 1.2.1.16, 1.2.1.79). Catalysed by succinate-semialdehyde dehydrogenase / glutarate-semialdehyde dehydrogenase: Pfl01_2805, Pfl01_0187.
- Dopamine => 3,4-Dihydroxyphenylacetaldehyde. Dopamine + H2O + Oxygen <=> 3,4-Dihydroxyphenylacetaldehyde + Ammonia + Hydrogen peroxide (R04300, EC 1.4.3.4). Catalysed by monoamine oxidase: Pfl01_2738, Pfl01_5286, Pfl01_2742.
- 3-Methoxytyramine => 3-Methoxy-4-hydroxyphenylacetaldehyde. 3-Methoxytyramine + H2O + Oxygen <=> 3-Methoxy-4-hydroxyphenylacetaldehyde + Hydrogen peroxide + Ammonia (R04890, EC 1.4.3.4). Catalysed by monoamine oxidase: Pfl01_2738, Pfl01_5286, Pfl01_2742.
- L-Noradrenaline => 3,4-Dihydroxymandelaldehyde. L-Noradrenaline + H2O + Oxygen <=> 3,4-Dihydroxymandelaldehyde + Ammonia + Hydrogen peroxide (R02532, EC 1.4.3.4). Catalysed by monoamine oxidase: Pfl01_2738, Pfl01_5286, Pfl01_2742.
- L-Normetanephrine => 3-Methoxy-4-hydroxyphenylglycolaldehyde. L-Normetanephrine + H2O + Oxygen <=> 3-Methoxy-4-hydroxyphenylglycolaldehyde + Ammonia + Hydrogen peroxide (R04893, EC 1.4.3.4). Catalysed by monoamine oxidase: Pfl01_2738, Pfl01_5286, Pfl01_2742.
- L-Adrenaline => 3,4-Dihydroxymandelaldehyde. L-Adrenaline + H2O + Oxygen <=> 3,4-Dihydroxymandelaldehyde + Methylamine + Hydrogen peroxide (R02919, EC 1.4.3.4). Catalysed by monoamine oxidase: Pfl01_2738, Pfl01_5286, Pfl01_2742.
- L-Metanephrine => 3-Methoxy-4-hydroxyphenylglycolaldehyde. L-Metanephrine + H2O + Oxygen <=> 3-Methoxy-4-hydroxyphenylglycolaldehyde + Hydrogen peroxide + Methylamine (R04894, EC 1.4.3.4). Catalysed by monoamine oxidase: Pfl01_2738, Pfl01_5286, Pfl01_2742.
- 3,4-Dihydroxyphenylethyleneglycol <=> 3,4-Dihydroxymandelaldehyde. 3,4-Dihydroxyphenylethyleneglycol + NAD+ <=> 3,4-Dihydroxymandelaldehyde + NADH + H+ (R04880, EC 1.1.1.1). Catalysed by S-(hydroxymethyl)glutathione dehydrogenase / alcohol dehydrogenase: Pfl01_1125; alcohol dehydrogenase: Pfl01_1311.

This pathway is Tyrosine metabolism - Pseudomonas fluorescens Pf0-1.
KEGG pathway pfo00350
Class: Metabolism > Amino acid metabolism

Modules complete in this genome:
- Tyrosine degradation, tyrosine => homogentisate (M00044)
